Pathway: Nucleotide metabolism - Streptococcus zhangguiae
KEGG pathway szg01232
Organism: Streptococcus zhangguiae (Prokaryotes > Bacteria > Bacilli > Streptococcus)
Derived from the reference map by orthology, which does not show that the pathway is active here.
Only part of this genome's gene assignments is listed here.
Class: Pathway map

[Guanine ribonucleotide biosynthesis, IMP => GDP,GTP (module M00050, partly present)]
Step 1: IMP => Xanthosine 5'-phosphate. IMP + NAD+ + H2O <=> Xanthosine 5'-phosphate + NADH + H+ (R01130, EC 1.1.1.205). Catalysed by IMP dehydrogenase: guaB (J5M87_09710).
Step 2: Xanthosine 5'-phosphate => GMP. ATP + Xanthosine 5'-phosphate + Ammonia <=> AMP + Diphosphate + GMP (R01230, EC 6.3.5.2). Catalysed by GMP synthase (glutamine-hydrolysing): guaA (J5M87_04895). Alternatively: ATP + Xanthosine 5'-phosphate + L-Glutamine + H2O <=> AMP + Diphosphate + GMP + L-Glutamate (R01231, EC 6.3.5.2). Catalysed by GMP synthase (glutamine-hydrolysing): guaA.
Step 3: GMP <=> GDP. ATP + GMP <=> ADP + GDP (R00332, EC 2.7.4.8). Catalysed by guanylate kinase: gmk (J5M87_08265).
Step 4: GDP <=> GTP. Reaction R00330.

[Deoxyribonucleotide biosynthesis, ADP/GDP/CDP/UDP => dATP/dGTP/dCTP/dUTP (module M00053, partly present)]
Step 1: ADP => dADP. dADP + Thioredoxin disulfide + H2O <=> Thioredoxin + ADP (R02017, EC 1.17.4.1). Catalysed by ribonucleoside-diphosphate reductase alpha chain: nrdE (J5M87_07440); ribonucleoside-diphosphate reductase beta chain: nrdF (J5M87_07445).
Step 2: dADP <=> dATP. Reaction R01137.
Step 3: New starting compound: GDP => dGDP. dGDP + Thioredoxin disulfide + H2O <=> GDP + Thioredoxin (R02019, EC 1.17.4.1). Catalysed by ribonucleoside-diphosphate reductase alpha chain: nrdE; ribonucleoside-diphosphate reductase beta chain: nrdF.
Step 4: dGDP <=> dGTP. Reaction R01857.
Step 5: New starting compound: CDP => dCDP. dCDP + Thioredoxin disulfide + H2O <=> Thioredoxin + CDP (R02024, EC 1.17.4.1). Catalysed by ribonucleoside-diphosphate reductase alpha chain: nrdE; ribonucleoside-diphosphate reductase beta chain: nrdF.
Step 6: dCDP <=> dCTP. Reaction R02326.
Step 7: New starting compound: UDP <=> dUDP. dUDP + Thioredoxin disulfide + H2O <=> Thioredoxin + UDP (R02018, EC 1.17.4.1). Catalysed by ribonucleoside-diphosphate reductase alpha chain: nrdE; ribonucleoside-diphosphate reductase beta chain: nrdF.
Step 8: dUDP <=> dUTP. Reaction R02331.

[Further reactions]
- dTMP => dTDP. ATP + dTMP <=> ADP + dTDP (R02094, EC 2.7.4.9). Catalysed by dTMP kinase: J5M87_07570.
- Inosine <=> Hypoxanthine. Inosine + Orthophosphate <=> Hypoxanthine + alpha-D-Ribose 1-phosphate (R01863, EC 2.4.2.1). Catalysed by purine-nucleoside phosphorylase: deoD (J5M87_05890).
- N6-(1,2-Dicarboxyethyl)-AMP => AMP. N6-(1,2-Dicarboxyethyl)-AMP <=> Fumarate + AMP (R01083, EC 4.3.2.2). Catalysed by adenylosuccinate lyase: purB (J5M87_00295).
- UTP => CTP. ATP + UTP + Ammonia <=> ADP + Orthophosphate + CTP (R00571, EC 6.3.4.2). Catalysed by CTP synthase: J5M87_01360.
- UTP => CTP. ATP + UTP + L-Glutamine + H2O <=> ADP + Orthophosphate + CTP + L-Glutamate (R00573, EC 6.3.4.2). Catalysed by CTP synthase: J5M87_01360.
- Guanosine <=> Guanine. Guanosine + Orthophosphate <=> Guanine + alpha-D-Ribose 1-phosphate (R02147, EC 2.4.2.1). Catalysed by purine-nucleoside phosphorylase: deoD.
- Adenine <=> AMP. AMP + Diphosphate <=> Adenine + 5-Phospho-alpha-D-ribose 1-diphosphate (R00190, EC 2.4.2.7). Catalysed by adenine phosphoribosyltransferase: J5M87_06620.
- Hypoxanthine => IMP. IMP + Diphosphate <=> Hypoxanthine + 5-Phospho-alpha-D-ribose 1-diphosphate (R01132, EC 2.4.2.8). Catalysed by hypoxanthine phosphoribosyltransferase: hpt (J5M87_00065).
- GMP => IMP. IMP + Ammonia + NADP+ <=> GMP + NADPH + H+ (R01134, EC 1.7.1.7). Catalysed by GMP reductase: guaC (J5M87_04705).
- Deoxyguanosine <=> Guanine. Deoxyguanosine + Orthophosphate <=> Guanine + 2-Deoxy-D-ribose 1-phosphate (R01969, EC 2.4.2.1). Catalysed by purine-nucleoside phosphorylase: deoD.
- Guanine => GMP. GMP + Diphosphate <=> Guanine + 5-Phospho-alpha-D-ribose 1-diphosphate (R01229, EC 2.4.2.8). Catalysed by hypoxanthine phosphoribosyltransferase: hpt.
- dGMP <=> dGDP. ATP + dGMP <=> ADP + dGDP (R02090, EC 2.7.4.8). Catalysed by guanylate kinase: gmk.
- Uracil => UMP. UMP + Diphosphate <=> Uracil + 5-Phospho-alpha-D-ribose 1-diphosphate (R00966, EC 2.4.2.9). Catalysed by uracil phosphoribosyltransferase: upp (J5M87_07070); pyrimidine operon attenuation protein / uracil phosphoribosyltransferase: pyrR (J5M87_04420).
- Uridine => UMP. ATP + Uridine <=> ADP + UMP (R00964, EC 2.7.1.48). Catalysed by uridine kinase: udk (J5M87_02405).
- Uridine => UMP. GTP + Uridine <=> GDP + UMP (R00968, EC 2.7.1.48). Catalysed by uridine kinase: udk.
- Cytidine => CMP. ATP + Cytidine <=> ADP + CMP (R00513, EC 2.7.1.48). Catalysed by uridine kinase: udk.
- Cytidine => CMP. GTP + Cytidine <=> GDP + CMP (R00517, EC 2.7.1.48). Catalysed by uridine kinase: udk.
- dUMP => dUDP. ATP + dUMP <=> ADP + dUDP (R02098, EC 2.7.4.9). Catalysed by dTMP kinase: J5M87_07570.
- Adenosine <=> Adenine. Adenosine + Orthophosphate <=> Adenine + alpha-D-Ribose 1-phosphate (R01561, EC 2.4.2.1). Catalysed by purine-nucleoside phosphorylase: deoD.
- Xanthine => Xanthosine 5'-phosphate. Xanthosine 5'-phosphate + Diphosphate <=> Xanthine + 5-Phospho-alpha-D-ribose 1-diphosphate (R02142, EC 2.4.2.8). Catalysed by hypoxanthine phosphoribosyltransferase: hpt.
- Xanthosine <=> Xanthine. Xanthosine + Orthophosphate <=> Xanthine + alpha-D-Ribose 1-phosphate (R02297, EC 2.4.2.1). Catalysed by purine-nucleoside phosphorylase: deoD.
- ATP => dATP. ATP + Formate <=> dATP + CO2 + H2O (R11634, EC 1.1.98.6). Catalysed by ribonucleoside-triphosphate reductase (formate): nrdD (J5M87_09390).
- GTP => dGTP. GTP + Formate <=> dGTP + CO2 + H2O (R11633, EC 1.1.98.6). Catalysed by ribonucleoside-triphosphate reductase (formate): nrdD.
- UTP => dUTP. UTP + Formate <=> dUTP + CO2 + H2O (R11635, EC 1.1.98.6). Catalysed by ribonucleoside-triphosphate reductase (formate): nrdD.
- CTP => dCTP. CTP + Formate <=> dCTP + CO2 + H2O (R11636, EC 1.1.98.6). Catalysed by ribonucleoside-triphosphate reductase (formate): nrdD.
- Deoxyinosine <=> Hypoxanthine. Deoxyinosine + Orthophosphate <=> Hypoxanthine + 2-Deoxy-D-ribose 1-phosphate (R02748, EC 2.4.2.1). Catalysed by purine-nucleoside phosphorylase: deoD.
- Deoxyadenosine <=> Adenine. Deoxyadenosine + Orthophosphate <=> Adenine + 2-Deoxy-D-ribose 1-phosphate (R02557, EC 2.4.2.1). Catalysed by purine-nucleoside phosphorylase: deoD.
